EMBL GEMs Scardovia inopinata JCM 12537: Fatty acid activation
Organism: Scardovia inopinata JCM 12537
3 reactions and 3 genes.
The model file names no subsystems; reactions are grouped by the subsystem or pathway that their identifiers have in BiGG, VMH, KEGG or MetaCyc, so a group may be only a fragment of its pathway.

- ATP + Coenzyme A + Hexadecanoate (n-C16:0) → AMP + Palmitoyl-CoA (n-C16:0CoA) + Diphosphate in the cytosol. Fatty acid  CoA ligase  hexadecanoate (EC 6.2.1.3), encoded by WP_006293178.1 or WP_040590580.1.
- ATP + Coenzyme A + Octadecenoate (n-C18:1) → AMP + Octadecenoyl-CoA (n-C18:1CoA) + Diphosphate in the cytosol. Fatty acid  CoA ligase  octadecenoate, encoded by WP_006292887.1.
- ATP + Coenzyme A + Octanoate (n-C8:0) → AMP + Octanoyl-CoA (n-C8:0CoA) + Diphosphate in the cytosol. Fatty-acid--CoA ligase (octanoate) (EC 6.2.1.3), no gene assigned.